Pathway: ABC transporters - Vibrio cholerae O1 El Tor N16961
KEGG pathway vch02010
Organism: Vibrio cholerae O1 El Tor N16961 (Prokaryotes > Bacteria > other Gammaproteobacteria > Vibrio)
Projected from a reference pathway through KEGG orthologs, so not all of it need apply to this organism.
Class: Environmental Information Processing > Membrane transport

The ATP-binding cassette (ABC) transporters form one of the largest known protein families, and are widespread in bacteria, archaea, and eukaryotes. They couple ATP hydrolysis to active transport of a wide variety of substrates such as ions, sugars, lipids, sterols, peptides, proteins, and drugs. The structure of a prokaryotic ABC transporter usually consists of three components; typically two integral membrane proteins each having six transmembrane segments, two peripheral proteins that bind and hydrolyze ATP, and a periplasmic (or lipoprotein) substrate-binding protein. Many of the genes for the three components form operons as in fact observed in many bacterial and archaeal genomes. On the other hand, in a typical eukaryotic ABC transporter, the membrane spanning protein and the ATP-binding protein are fused, forming a multi-domain protein with the membrane-spanning domain (MSD) and the nucleotide-binding domain (NBD).

Interactions and regulation (reference wiring, genes placed by orthology):
- Key: -> activation, -| inhibition, => induced expression, =| repressed expression, --- binding, -+- dissociation, ..> indirect effect, -/- lost interaction, ... state change.
- Sulfate/Thiosulfate is linked to the complex of VC_0541 [cysA] + VC_0540 [cysW] + VC_0539 [cysU] + VC_0538 [cysP] (relation type not given)
- Orthophosphate is linked to the complex of VC_0726 [pstB]/VC_A0073 [pstB] + VC_0725 [pstA]/VC_A0072 [pstA] + VC_0724 [pstC]/VC_A0071 [pstC] + VC_0721 [pstS]/VC_A0070 [pstS]/VC_A0807 [pstS] (relation type not given)
- Tungstate is linked to the complex of VC_1525 [tupC] + VC_1524 [tupB] + VC_1523 [tupA] (relation type not given)
- L-Arginine is linked to the complex of VC_A0760 [artP] + VC_A0758 [artQ] + VC_A0757 [artM] + VC_A0759 [artI] (relation type not given)
- Spermidine/Putrescine is linked to the complex of VC_1428 [potA] + VC_1427 [potB] + VC_1426 [potC] + VC_0704 [potD] group (VC_0704 [potD], VC_1424 [potD], VC_1425 [potD], VC_A1113 [potD]) (relation type not given)
- Thiamine is linked to the complex of VC_2537 [thiQ] + VC_2538 [thiP] + VC_2539 [thiB] (relation type not given)
- Fe3+ is linked to the complex of VC_0610 [afuC]/VC_A0602 [afuC]/VC_A0687 [afuC] + VC_0609 [afuB]/VC_A0601 [afuB]/VC_A0686 [afuB] + VC_0608 [afuA]/VC_A0603 [afuA]/VC_A0685 [afuA] (relation type not given)
- Molybdate is linked to the complex of VC_A0724 [modC] + VC_A0725 [modB] + VC_A0726 [modA] (relation type not given)
- L-Amino acid is linked to the complex of VC_1359 [aapP] + VC_1360 [aapM] + VC_1361 [aapQ] + VC_1362 [aapJ] (relation type not given)
- L-Arginine/L-Ornithine is linked to the complex of VC_1864 [aotP] + VC_1862 [aotQ] + VC_1861 [aotM] + VC_1863 [aotJ] (relation type not given)
- S-Methyl-L-cysteine is linked to the complex of VC_0008 [yxeO] + VC_0009 [yxeN] + VC_0010 [yxeM] (relation type not given)
- Maltose/Maltodextrin is linked to the complex of VC_A0946 [malK] + VC_A0943 [malG] + VC_A0944 [malF] + VC_A0945 [malE] (relation type not given)
- Galactose oligosaccharide/Cyclomaltodextrin/Maltodextrin is linked to VC_A0946 [malK] (relation type not given)
- Melibiose/Raffinose/Isomaltotriose is linked to VC_A1033 [msmE] (relation type not given)
- Mannitol/D-Sorbitol is linked to VC_A0946 [malK] (relation type not given)
- D-Methionine is linked to the complex of VC_0907 [metN] + VC_0906 [metI] + VC_0905 [metQ] (relation type not given)
- Oligopeptide is linked to the complex of VC_A0977 [oppF]/VC_1095 [oppF] + VC_1094 [oppD]/VC_A0977 [oppF] + VC_1093 [oppC] + VC_1092 [oppB] + VC_1091 [oppA] (relation type not given)
- alpha,alpha-Trehalose/Maltose is linked to VC_A0946 [malK] (relation type not given)
- Phospholipid is linked to the complex of VC_2520 [mlaF] + VC_2519 [mlaE] + VC_2517 [mlaC] + VC_2518 [mlaD] + VC_2516 [mlaB] (relation type not given)
- Methyl beta-D-galactoside is linked to the complex of VC_1327 [mglA] + VC_1328 [mglC] + VC_1325 [mglB] (relation type not given)
- AI-2/D-Ribose/D-Xylose is linked to the complex of VC_A0128 [rbsA] + VC_A0129 [rbsC] + VC_A0130 [rbsB] (relation type not given)
- sn-Glycerol 3-phosphate is linked to the complex of VC_1552 [ugpC] + VC_1551 [ugpE] + VC_1550 [ugpA] + VC_1549 [ugpB] (relation type not given)

Genes:
- VC_0538: thiosulfate ABC transporter, periplasmic thiosulfate-binding protein [K02048]
- VC_0539: sulfate ABC transporter, permease protein [K02046]
- VC_0540: sulfate ABC transporter, permease protein [K02047]
- VC_0541: sulfate ABC transporter, ATP-binding protein [K02045; EC 7.3.2.3]
- VC_1523: conserved hypothetical protein [K05772]
- VC_1524: ABC transporter, permease protein [K05773]
- VC_1525: ABC transporter, ATP-binding protein [K06857; EC 7.3.2.6]
- VC_A0726: molybdenum ABC transporter, periplasmic molybdenum-binding protein [K02020]
- VC_A0725: molybdenum ABC transporter, permease protein [K02018]
- VC_A0724: molybdenum ABC transporter, ATP-binding protein [K02017; EC 7.3.2.5]
- VC_0608: iron(III) ABC transporter, periplasmic iron-compound-binding protein [K02012]
- VC_A0603: ABC transporter, periplasmic substrate-binding protein [K02012]
- VC_A0685: iron(III) ABC transporter, periplasmic iron-compound-binding protein [K02012]
- VC_0609: iron(III) ABC transporter, permease protein [K02011]
- VC_A0601: ABC transporter, permease protein [K02011]
- VC_A0686: iron(III) ABC transporter, permease protein [K02011]
- VC_0610: iron(III) ABC transporter, ATP-binding protein [K02010; EC 7.2.2.7]
- VC_A0602: ABC transporter, ATP-binding protein [K02010; EC 7.2.2.7]
- VC_A0687: iron(III) ABC transporter, ATP-binding protein [K02010; EC 7.2.2.7]
- VC_2539: thiamin ABC transporter, periplasmic thiamin-binding protein [K02064]
- VC_2538: thiamine ABC transporter, permease protein, putative [K02063]
- VC_2537: thiamine ABC transporter, ATP-binding protein, putative [K02062; EC 7.6.2.15]
- VC_0704: spermidine/putrescine ABC transporter, periplasmic spermidine/putrescine-binding protein, putative [K11069]
- VC_1424: spermidine/putrescine ABC transporter, periplasmic spermidine/putrescine-binding protein [K11069]
- VC_1425: spermidine/putrescine ABC transporter, periplasmic spermidine/putrescine-binding protein [K11069]
- VC_A1113: spermidine/putrescine ABC transporter, periplasmic spermidine/putrescine-binding protein [K11069]
- VC_1426: spermidine/putrescine ABC transporter, permease protein [K11070]
- VC_1427: spermidine/putrescine ABC transporter, permease protein [K11071]
- VC_1428: spermidine/putrescine ABC transporter, ATP-binding protein [K11072; EC 7.6.2.11]
- VC_A0945: maltose ABC transporter, periplasmic maltose-binding protein [K10108]
- VC_A0944: maltose ABC transporter, permease protein [K10109]
- VC_A0943: maltose ABC transporter, permease protein [K10110]
- VC_A0946: maltose/maltodextrin ABC transporter, ATP-binding protein [K10111; EC 7.5.2.-]
- VC_A1033: extracellular solute-binding protein, putative [K10117]
- VC_2517: conserved hypothetical protein [K07323]
- VC_2518: conserved hypothetical protein [K02067]
- VC_2519: conserved hypothetical protein [K02066]
- VC_2516: anti-sigma [K07122]
- VC_2520: ABC transporter, ATP-binding protein [K02065]
- VC_A0130: ribose ABC transporter, periplasmic D-ribose-binding protein [K10439]
- VC_A0129: ribose ABC transporter, permease protein [K10440]
- VC_A0128: ribose ABC transporter, ATP-binding protein [K10441; EC 7.5.2.7]
- VC_A0127: ribose ABC transporter protein [K06726; EC 5.4.99.62]
- VC_1325: galactoside ABC transporter, periplasmic D-galactose/D-glucose-binding protein [K10540]
- VC_1328: galactoside ABC transporter, permease protein [K10541]
- VC_1327: galactoside ABC transporter, ATP-binding protein [K10542; EC 7.5.2.11]
- VC_1549: glycerol-3-phosphate ABC transporter, periplasmic glycerol-3-phosphate-binding protein [K05813]
- VC_1550: glycerol-3-phosphate ABC transporter, permease protein [K05814]
- VC_1551: glycerol-3-phosphate ABC transporter, permease protein [K05815]
- VC_1552: glycerol-3-phosphate ABC transporter, ATP-binding protein [K05816; EC 7.6.2.10]
- VC_0721: phosphate ABC transporter, periplasmic phosphate-binding protein, putative [K02040]
- VC_A0070: phosphate ABC transporter, periplasmic phosphate-binding protein [K02040]
- VC_A0807: ABC transporter, periplasmic substrate-binding protein [K02040]
- VC_0724: phosphate ABC transporter, permease protein [K02037]
- VC_A0071: phosphate ABC transporter, permease protein [K02037]
- VC_0725: phosphate ABC transporter, permease protein [K02038]
- VC_A0072: phosphate ABC transporter, permease protein [K02038]
- VC_0726: phosphate ABC transporter, ATP-binding protein [K02036; EC 7.3.2.1]
- VC_A0073: phosphate ABC transporter, ATP-binding protein [K02036; EC 7.3.2.1]
- VC_A0759: arginine ABC transporter, periplasmic arginine-binding protein [K09997]
- VC_A0757: arginine ABC transporter, permease protein [K09998]
- VC_A0758: arginine ABC transporter, permease protein [K09999]
- VC_A0760: arginine ABC transporter, ATP-binding protein [K10000; EC 7.4.2.1]
- VC_1362: amino acid ABC transporter, periplasmic amino acid-binding protein [K09969]
- VC_1361: amino acid ABC transporter, permease protein [K09970]
- VC_1360: amino acid ABC transporter, permease protein [K09971]
- VC_1359: amino acid ABC transporter, ATP-binding protein [K09972; EC 7.4.2.1]
- VC_0010: amino acid ABC transporter, periplasmic amino acid-binding portion [K16961]
- VC_0009: amino acid ABC transproter, permease protein [K16962]
- VC_0008: amino acid ABC transporter, ATP-binding protein [K16963]
- VC_1863: amino acid ABC transporter, periplasmic amino acid-binding protein [K10022]
- VC_1861: amino acid ABC transporter, permease protein [K10023]
- VC_1862: amino acid ABC transporter, permease protein [K10024]
- VC_1864: amino acid ABC transporter, ATP-binding protein [K10025; EC 7.4.2.1]
- VC_0905: lipoprotein YaeC [K02073]
- VC_0906: ABC transporter, permease protein [K02072]
- VC_0907: ABC transporter, ATP-binding protein [K02071]
- VC_1091: oligopeptide ABC transporter, periplasmic oligopeptide-binding protein [K15580]
- VC_1092: oligopeptide ABC transporter, permease protein [K15581]
- VC_1093: oligopeptide ABC transporter, permease protein [K15582]
- VC_1094: oligopeptide ABC transporter, ATP-binding protein [K15583]
- VC_A0977: ABC transporter, ATP-binding protein [K10823, K15583]
- VC_1095: oligopeptide ABC transporter, ATP-binding protein [K10823]
- VC_1680: peptide ABC transporter, periplasmic peptide-binding protein [K19226]
- VC_1681: peptide ABC transporter, permease protein [K19227]
- VC_1682: peptide ABC transporter, permease protein [K19228]
- VC_1683: peptide ABC transporter, ATP-binding protein [K19229]
- VC_1684: peptide ABC transporter, ATP-binding protein [K19230]
- VC_A0591: peptide ABC transporter, periplasmic peptide-binding protein, putative [K13893]

Compounds on the reference map, across all species:
Orthophosphate; L-Glutamate; D-Glucose; Heme; Manganese; Glycine; Zinc cation; L-Alanine; L-Lysine; L-Aspartate; Glutathione; Sulfate; L-Arginine; L-Glutamine; L-Serine; Copper; L-Ornithine; L-Phenylalanine; Urea; Nitrite; Sucrose; sn-Glycerol 3-phosphate; D-Fructose; Oligopeptide; Dipeptide; Choline; Glycerol; Biotin; D-Ribose; L-Leucine; Putrescine; L-Histidine; myo-Inositol; N-Acetyl-D-glucosamine; L-Proline; L-Amino acid; D-Mannose; Cobalt ion; D-Xylose; L-Valine; Cellobiose; L-Threonine; Maltose; Adenosine; Lactose; Nitrate; Taurine; Riboflavin; L-Arabinose; HCO3-; Nickel; Inosine; Uridine; Spermidine; Thiosulfate; Deoxyguanosine; D-Galacturonate; Lipopolysaccharide; Thiamine; Xylitol; Guanosine; Mannitol; L-Isoleucine; 5-Aminolevulinate; Pectate; Cytidine; Carnitine; L-Cystine; Raffinose; Erythritol; Deoxyuridine; Deoxyadenosine; Betaine; D-Sorbitol; D-Methionine; Phospholipid; Deoxycytidine; Choline sulfate; Cyclomaltodextrin; alpha,alpha-Trehalose; Orthophosphoric monoester; Hydroxyproline; Inositol 1-phosphate; 4-Trimethylammoniobutanoate; 4-Amino-5-hydroxymethyl-2-methylpyrimidine; Sodium cation; Cyanate; D-Allose; Phthalate; Xylobiose; Bacitracin; Chitobiose; Nopaline; D-Rhamnose; Xanthosine; Lipoprotein; Maltotriose; Maltodextrin; Oleandomycin; Isomaltotriose; Digalacturonate; 2-Aminoethylphosphonate; Galactose oligosaccharide; Methyl beta-D-galactoside; (E)-4-(Trimethylammonio)but-2-enoate; Octopine; Ciprofloxacin; Melibiose; Deoxyinosine; Vitamin B12; Fe(III)hydroxamate; Fe(III)dicitrate; Fe-enterobactin; Molybdate; Norfloxacin; Capsular polysaccharide; Lipo-oligosaccharide; Teichoic acid; Hemine; Sparfloxacin; Moxifloxacin; Polymyxin B; Colistin sulfate; Fe2+; Fe3+; Alkanesulfonate; Coelichelin; AI-2; Mannopine; Nickel(2+); N-Formyl-4-amino-5-aminomethyl-2-methylpyrimidine; alpha-1,5-L-Arabinobiose; alpha-1,5-L-Arabinotriose; alpha-1,5-L-Arabinotetraose; Aldotetraouronic acid; Tungstate; D-Galactofuranose; S-Methyl-L-cysteine; Maltotetraose
